568813.3 (emmamglass/PATHGENN): Aminobenzoate degradation
Organism: Streptococcus suis SC84
4 reactions and 6 genes.
The model file names no subsystems; reactions are grouped by the subsystem or pathway that their identifiers have in BiGG, VMH, KEGG or MetaCyc, so a group may be only a fragment of its pathway.
The model names genes by KEGG entries, such as lagg:B0E33_10030. These are probably homologs, not this organism's own genes.

1. Acylamide aminohydrolase, EC 3.5.1.4
   Benzamide + H2O -> Benzoate + NH3  (cytosol)
   Genes: lagg:B0E33_10030 or vei:Veis_0353 or ssb:SSUBM407_0274

2. Benzoyl phosphate phosphohydrolase, EC 3.6.1.7
   Benzoyl phosphate + H2O -> Phosphate + H+ + Benzoate  (cytosol)
   Genes: ssb:SSUBM407_1598

3. (S)-2-Hydroxy-2-Phenylacetate:Acceptor 2-Oxidoreductase, EC 1.1.99.31
   (S)-Mandelate + FMN <-> FMNH2 + Benzoylformate  (cytosol)
   Genes: bhm:D558_0941

4. 4-Nitrophenylphosphatase, EC 3.1.3.1, 3.1.3.2, 3.1.3.41
   4-Nitrophenyl phosphate + H2O <-> PNP + Phosphate  (cytosol)
   Genes: ssb:SSUBM407_1337

Genes: lagg:B0E33_10030, vei:Veis_0353, ssb:SSUBM407_0274, ssb:SSUBM407_1598, bhm:D558_0941, ssb:SSUBM407_1337